Pathway: Nucleotide metabolism - Flavobacterium cyclinae
KEGG pathway fcc01232
Organism: Flavobacterium cyclinae (Prokaryotes > Bacteria > Bacteroidota > Flavobacterium)
Derived from the reference map by orthology, which does not show that the pathway is active here.
Class: Pathway map

Deoxyribonucleotide biosynthesis, ADP/GDP/CDP/UDP => dATP/dGTP/dCTP/dUTP (module M00053, complete in this genome)
1. ADP => dADP. dADP + Thioredoxin disulfide + H2O <=> Thioredoxin + ADP (R02017, EC 1.17.4.1). Catalysed by ribonucleoside-diphosphate reductase alpha chain: LOS86_12755; ribonucleoside-diphosphate reductase beta chain: LOS86_12760.
2. dADP <=> dATP. ATP + dADP <=> ADP + dATP (R01137, EC 2.7.4.6). Catalysed by nucleoside-diphosphate kinase: LOS86_10005.
3. New starting compound: GDP => dGDP. dGDP + Thioredoxin disulfide + H2O <=> GDP + Thioredoxin (R02019, EC 1.17.4.1). Catalysed by ribonucleoside-diphosphate reductase alpha chain: LOS86_12755; ribonucleoside-diphosphate reductase beta chain: LOS86_12760.
4. dGDP <=> dGTP. ATP + dGDP <=> ADP + dGTP (R01857, EC 2.7.4.6). Catalysed by nucleoside-diphosphate kinase: LOS86_10005.
5. New starting compound: CDP => dCDP. dCDP + Thioredoxin disulfide + H2O <=> Thioredoxin + CDP (R02024, EC 1.17.4.1). Catalysed by ribonucleoside-diphosphate reductase alpha chain: LOS86_12755; ribonucleoside-diphosphate reductase beta chain: LOS86_12760.
6. dCDP <=> dCTP. ATP + dCDP <=> ADP + dCTP (R02326, EC 2.7.4.6). Catalysed by nucleoside-diphosphate kinase: LOS86_10005.
7. New starting compound: UDP <=> dUDP. dUDP + Thioredoxin disulfide + H2O <=> Thioredoxin + UDP (R02018, EC 1.17.4.1). Catalysed by ribonucleoside-diphosphate reductase alpha chain: LOS86_12755; ribonucleoside-diphosphate reductase beta chain: LOS86_12760.
8. dUDP <=> dUTP. ATP + dUDP <=> ADP + dUTP (R02331, EC 2.7.4.6). Catalysed by nucleoside-diphosphate kinase: LOS86_10005.

Guanine ribonucleotide biosynthesis, IMP => GDP,GTP (module M00050, complete in this genome)
1. IMP => Xanthosine 5'-phosphate. IMP + NAD+ + H2O <=> Xanthosine 5'-phosphate + NADH + H+ (R01130, EC 1.1.1.205). Catalysed by IMP dehydrogenase: guaB (LOS86_05060).
2. Xanthosine 5'-phosphate => GMP. ATP + Xanthosine 5'-phosphate + Ammonia <=> AMP + Diphosphate + GMP (R01230, EC 6.3.5.2). Catalysed by GMP synthase (glutamine-hydrolysing): guaA (LOS86_09585). Alternatively: ATP + Xanthosine 5'-phosphate + L-Glutamine + H2O <=> AMP + Diphosphate + GMP + L-Glutamate (R01231, EC 6.3.5.2). Catalysed by GMP synthase (glutamine-hydrolysing): guaA.
3. GMP <=> GDP. ATP + GMP <=> ADP + GDP (R00332, EC 2.7.4.8). Catalysed by guanylate kinase: gmk (LOS86_13425).
4. GDP <=> GTP. ATP + GDP <=> ADP + GTP (R00330, EC 2.7.4.6). Catalysed by nucleoside-diphosphate kinase: LOS86_10005.

Pyrimidine ribonucleotide biosynthesis, UMP => UDP/UTP,CDP/CTP (module M00052, complete in this genome)
1. UMP <=> UDP. ATP + UMP <=> ADP + UDP (R00158, EC 2.7.4.22). Catalysed by uridylate kinase: pyrH (LOS86_01435).
2. UDP <=> UTP. ATP + UDP <=> ADP + UTP (R00156, EC 2.7.4.6). Catalysed by nucleoside-diphosphate kinase: LOS86_10005.
3. UTP => CTP. ATP + UTP + Ammonia <=> ADP + Orthophosphate + CTP (R00571, EC 6.3.4.2). Catalysed by CTP synthase: LOS86_09560. Alternatively: ATP + UTP + L-Glutamine + H2O <=> ADP + Orthophosphate + CTP + L-Glutamate (R00573, EC 6.3.4.2). Catalysed by CTP synthase: LOS86_09560.
4. CTP <=> CDP. ATP + CDP <=> ADP + CTP (R00570, EC 2.7.4.6). Catalysed by nucleoside-diphosphate kinase: LOS86_10005.

Adenine ribonucleotide biosynthesis, IMP => ADP,ATP (module M00049, complete in this genome)
1. IMP => N6-(1,2-Dicarboxyethyl)-AMP. GTP + IMP + L-Aspartate <=> GDP + Orthophosphate + N6-(1,2-Dicarboxyethyl)-AMP (R01135, EC 6.3.4.4). Catalysed by adenylosuccinate synthase: LOS86_10370.
2. N6-(1,2-Dicarboxyethyl)-AMP => AMP. N6-(1,2-Dicarboxyethyl)-AMP <=> Fumarate + AMP (R01083, EC 4.3.2.2). Catalysed by adenylosuccinate lyase: purB (LOS86_05085).
3. AMP <=> ADP. ATP + AMP <=> 2 ADP (R00127, EC 2.7.4.3). Catalysed by adenylate kinase: LOS86_11730.
4. ADP <=> ATP. ATP + NDP <=> ADP + Nucleoside triphosphate (R00331, EC 2.7.4.6). Catalysed by nucleoside-diphosphate kinase: LOS86_10005.

Pyrimidine deoxyribonucleotide biosynthesis, UDP => dTTP (module M00938, partly present)
1. UDP <=> dUDP. Reaction R02018 (LOS86_12755, LOS86_12760), as in step 7 of module M00053.
2. dUDP <=> dUTP. Reaction R02331 (LOS86_10005), as in step 8 of module M00053.
3. dUTP => dUMP. dUTP + H2O <=> dUMP + Diphosphate (R02100, EC 3.6.1.23). Catalysed by dUTP diphosphatase: dut (LOS86_01025).
4. dUMP => dTMP. dUMP + 5,10-Methylenetetrahydrofolate <=> Dihydrofolate + dTMP (R02101, EC 2.1.1.45). Catalysed by thymidylate synthase: LOS86_12285.
5. dTMP => dTDP. Reaction R02094. No gene is listed for this step.
6. dTDP <=> dTTP. ATP + dTDP <=> ADP + dTTP (R02093, EC 2.7.4.6). Catalysed by nucleoside-diphosphate kinase: LOS86_10005.

Guanine ribonucleotide degradation, GMP => Urate (module M00959, partly present)
1. GMP => Guanosine. GMP + H2O <=> Guanosine + Orthophosphate (R01227, EC 3.1.3.5). Catalysed by 5'-nucleotidase: LOS86_09250; 5'/3'-nucleotidase: surE (LOS86_12390).
2. Guanosine <=> Guanine. Guanosine + Orthophosphate <=> Guanine + alpha-D-Ribose 1-phosphate (R02147, EC 2.4.2.1). Catalysed by purine-nucleoside phosphorylase: LOS86_03675.
3. Guanine => Xanthine. Reaction R01676. No gene is listed for this step.
4. Xanthine => Urate. Reaction R02103 or R02107. No gene is listed for this step.

Further reactions
IMP => Inosine. IMP + H2O <=> Inosine + Orthophosphate (R01126, EC 3.1.3.5). Catalysed by 5'-nucleotidase: LOS86_09250; 5'/3'-nucleotidase: surE.
AMP => Adenosine. AMP + H2O <=> Adenosine + Orthophosphate (R00183, EC 3.1.3.5). Catalysed by 5'-nucleotidase: LOS86_09250; 5'/3'-nucleotidase: surE.
Inosine <=> Hypoxanthine. Inosine + Orthophosphate <=> Hypoxanthine + alpha-D-Ribose 1-phosphate (R01863, EC 2.4.2.1). Catalysed by purine-nucleoside phosphorylase: LOS86_03675.
Adenine <=> AMP. AMP + Diphosphate <=> Adenine + 5-Phospho-alpha-D-ribose 1-diphosphate (R00190, EC 2.4.2.7). Catalysed by adenine phosphoribosyltransferase: LOS86_08335.
Hypoxanthine => IMP. IMP + Diphosphate <=> Hypoxanthine + 5-Phospho-alpha-D-ribose 1-diphosphate (R01132, EC 2.4.2.8). Catalysed by hypoxanthine phosphoribosyltransferase: hpt (LOS86_11735).
dGTP => Deoxyguanosine. dGTP + H2O <=> Deoxyguanosine + Triphosphate (R01856, EC 3.1.5.1). Catalysed by dGTPase: dgt (LOS86_12745).
dGMP => Deoxyguanosine. dGMP + H2O <=> Deoxyguanosine + Orthophosphate (R01968, EC 3.1.3.5). Catalysed by 5'-nucleotidase: LOS86_09250; 5'/3'-nucleotidase: surE.
Deoxyguanosine <=> Guanine. Deoxyguanosine + Orthophosphate <=> Guanine + 2-Deoxy-D-ribose 1-phosphate (R01969, EC 2.4.2.1). Catalysed by purine-nucleoside phosphorylase: LOS86_03675.
Guanine => GMP. GMP + Diphosphate <=> Guanine + 5-Phospho-alpha-D-ribose 1-diphosphate (R01229, EC 2.4.2.8). Catalysed by hypoxanthine phosphoribosyltransferase: hpt.
dGMP <=> dGDP. ATP + dGMP <=> ADP + dGDP (R02090, EC 2.7.4.8). Catalysed by guanylate kinase: gmk.
Uracil => UMP. UMP + Diphosphate <=> Uracil + 5-Phospho-alpha-D-ribose 1-diphosphate (R00966, EC 2.4.2.9). Catalysed by uracil phosphoribosyltransferase: upp (LOS86_00455); pyrimidine operon attenuation protein / uracil phosphoribosyltransferase: pyrR (LOS86_05845), LOS86_09675.
UMP => Uridine. UMP + H2O <=> Uridine + Orthophosphate (R00963, EC 3.1.3.5). Catalysed by 5'-nucleotidase: LOS86_09250; 5'/3'-nucleotidase: surE.
Uridine => UMP. ATP + Uridine <=> ADP + UMP (R00964, EC 2.7.1.48). Catalysed by uridine kinase: udk (LOS86_03855).
Uridine => UMP. GTP + Uridine <=> GDP + UMP (R00968, EC 2.7.1.48). Catalysed by uridine kinase: udk.
Uridine <=> Uracil. Uridine + Orthophosphate <=> Uracil + alpha-D-Ribose 1-phosphate (R01876, EC 2.4.2.3). Catalysed by uridine phosphorylase: LOS86_08010.
CMP => Cytidine. CMP + H2O <=> Cytidine + Orthophosphate (R00511, EC 3.1.3.5). Catalysed by 5'-nucleotidase: LOS86_09250; 5'/3'-nucleotidase: surE.
Cytidine => CMP. ATP + Cytidine <=> ADP + CMP (R00513, EC 2.7.1.48). Catalysed by uridine kinase: udk.
CMP <=> CDP. ATP + CMP <=> ADP + CDP (R00512, EC 2.7.4.25). Catalysed by CMP/dCMP kinase: cmk (LOS86_05275).
Cytidine => CMP. GTP + Cytidine <=> GDP + CMP (R00517, EC 2.7.1.48). Catalysed by uridine kinase: udk.
Cytidine => Uridine. Cytidine + H2O <=> Uridine + Ammonia (R01878, EC 3.5.4.5). Catalysed by cytidine deaminase: cdd (LOS86_11875).
dCMP => dUMP. dCMP + H2O <=> dUMP + Ammonia (R01663, EC 3.5.4.12). Catalysed by dCMP deaminase: LOS86_12795.
dUMP => Deoxyuridine. dUMP + H2O <=> Deoxyuridine + Orthophosphate (R02102, EC 3.1.3.5). Catalysed by 5'-nucleotidase: LOS86_09250; 5'/3'-nucleotidase: surE.
Deoxyuridine => dUMP. ATP + Deoxyuridine <=> ADP + dUMP (R02099, EC 2.7.1.21). Catalysed by thymidine kinase: LOS86_12900.
dCMP => Deoxycytidine. dCMP + H2O <=> Deoxycytidine + Orthophosphate (R01664, EC 3.1.3.5). Catalysed by 5'-nucleotidase: LOS86_09250; 5'/3'-nucleotidase: surE.
Deoxycytidine => dCMP. ATP + Deoxycytidine <=> ADP + dCMP (R01666, EC 2.7.1.74). Catalysed by deoxyadenosine/deoxycytidine kinase: LOS86_12210.
dCMP <=> dCDP. ATP + dCMP <=> ADP + dCDP (R01665, EC 2.7.4.25). Catalysed by CMP/dCMP kinase: cmk.
Deoxycytidine => Deoxyuridine. Deoxycytidine + H2O <=> Deoxyuridine + Ammonia (R02485, EC 3.5.4.5). Catalysed by cytidine deaminase: cdd.
dTMP => Thymidine. dTMP + H2O <=> Thymidine + Orthophosphate (R01569, EC 3.1.3.5). Catalysed by 5'-nucleotidase: LOS86_09250; 5'/3'-nucleotidase: surE.
Thymidine => dTMP. ATP + Thymidine <=> ADP + dTMP (R01567, EC 2.7.1.21). Catalysed by thymidine kinase: LOS86_12900.
dTTP => dTMP. dTTP + H2O <=> dTMP + Diphosphate (R11323, EC 3.6.1.-). Catalysed by nucleoside triphosphate pyrophosphatase: LOS86_05990.
Adenosine <=> Adenine. Adenosine + Orthophosphate <=> Adenine + alpha-D-Ribose 1-phosphate (R01561, EC 2.4.2.1). Catalysed by purine-nucleoside phosphorylase: LOS86_03675.
Xanthine => Xanthosine 5'-phosphate. Xanthosine 5'-phosphate + Diphosphate <=> Xanthine + 5-Phospho-alpha-D-ribose 1-diphosphate (R02142, EC 2.4.2.8). Catalysed by hypoxanthine phosphoribosyltransferase: hpt.
Xanthosine 5'-phosphate => Xanthosine. Xanthosine 5'-phosphate + H2O <=> Xanthosine + Orthophosphate (R02719, EC 3.1.3.5). Catalysed by 5'-nucleotidase: LOS86_09250; 5'/3'-nucleotidase: surE.
Xanthosine <=> Xanthine. Xanthosine + Orthophosphate <=> Xanthine + alpha-D-Ribose 1-phosphate (R02297, EC 2.4.2.1). Catalysed by purine-nucleoside phosphorylase: LOS86_03675.
ATP => dATP. ATP + Formate <=> dATP + CO2 + H2O (R11634, EC 1.1.98.6). Catalysed by ribonucleoside-triphosphate reductase (formate): LOS86_03365.
GTP => dGTP. GTP + Formate <=> dGTP + CO2 + H2O (R11633, EC 1.1.98.6). Catalysed by ribonucleoside-triphosphate reductase (formate): LOS86_03365.
UTP => UMP. UTP + H2O <=> UMP + Diphosphate (R00662, EC 3.6.1.-). Catalysed by nucleoside triphosphate pyrophosphatase: LOS86_05990.
UTP => dUTP. UTP + Formate <=> dUTP + CO2 + H2O (R11635, EC 1.1.98.6). Catalysed by ribonucleoside-triphosphate reductase (formate): LOS86_03365.
CTP => CMP. CTP + H2O <=> CMP + Diphosphate (R00515, EC 3.6.1.-). Catalysed by nucleoside triphosphate pyrophosphatase: LOS86_05990.
CTP => dCTP. CTP + Formate <=> dCTP + CO2 + H2O (R11636, EC 1.1.98.6). Catalysed by ribonucleoside-triphosphate reductase (formate): LOS86_03365.
XTP => Xanthosine 5'-phosphate. XTP + H2O <=> Xanthosine 5'-phosphate + Diphosphate (R02720, EC 3.6.1.66). Catalysed by XTP/dITP diphosphohydrolase: LOS86_05120.
dIDP <=> dITP. ATP + dIDP <=> ADP + dITP (R03530, EC 2.7.4.6). Catalysed by nucleoside-diphosphate kinase: LOS86_10005.
dITP => 2'-Deoxyinosine 5'-phosphate. dITP + H2O <=> 2'-Deoxyinosine 5'-phosphate + Diphosphate (R03531, EC 3.6.1.66). Catalysed by XTP/dITP diphosphohydrolase: LOS86_05120.
2'-Deoxyinosine 5'-phosphate => Deoxyinosine. 2'-Deoxyinosine 5'-phosphate + H2O <=> Deoxyinosine + Orthophosphate (R12958, EC 3.1.3.5). Catalysed by 5'-nucleotidase: LOS86_09250; 5'/3'-nucleotidase: surE.
Deoxyinosine <=> Hypoxanthine. Deoxyinosine + Orthophosphate <=> Hypoxanthine + 2-Deoxy-D-ribose 1-phosphate (R02748, EC 2.4.2.1). Catalysed by purine-nucleoside phosphorylase: LOS86_03675.
IDP <=> ITP. ATP + IDP <=> ADP + ITP (R00722, EC 2.7.4.6). Catalysed by nucleoside-diphosphate kinase: LOS86_10005.
dAMP <=> dADP. ATP + dAMP <=> ADP + dADP (R01547, EC 2.7.4.3). Catalysed by adenylate kinase: LOS86_11730.
dAMP => Deoxyadenosine. dAMP + H2O <=> Deoxyadenosine + Orthophosphate (R02088, EC 3.1.3.5). Catalysed by 5'-nucleotidase: LOS86_09250; 5'/3'-nucleotidase: surE.
Deoxyadenosine => dAMP. ATP + Deoxyadenosine <=> ADP + dAMP (R02089, EC 2.7.1.76). Catalysed by deoxyadenosine/deoxycytidine kinase: LOS86_12210.
Deoxyadenosine <=> Adenine. Deoxyadenosine + Orthophosphate <=> Adenine + 2-Deoxy-D-ribose 1-phosphate (R02557, EC 2.4.2.1). Catalysed by purine-nucleoside phosphorylase: LOS86_03675.

Modules complete in this genome
Adenine ribonucleotide biosynthesis, IMP => ADP,ATP (M00049)
Guanine ribonucleotide biosynthesis, IMP => GDP,GTP (M00050)
Pyrimidine ribonucleotide biosynthesis, UMP => UDP/UTP,CDP/CTP (M00052)
Deoxyribonucleotide biosynthesis, ADP/GDP/CDP/UDP => dATP/dGTP/dCTP/dUTP (M00053)
